Glutathione metabolism in Lactiplantibacillus plantarum
Subsystem of Lactobacillus plantarum strain DmCS_001 (Tjmoutinho/Lactobacillus), a genome-scale metabolic model of Lactiplantibacillus plantarum. It holds 5 reactions and 5 genes.
The model file names no subsystems; reactions are grouped by the subsystem or pathway that their identifiers have in BiGG, VMH, KEGG or MetaCyc, so a group may be only a fragment of its pathway.

- H2O + Cys-Gly ⇌ Glycine + L-Cysteine in the cytosol. L-cysteinylglycine dipeptidase (EC 3.4.11.1, 3.4.11.2, 3.4.11.23), encoded by 1590_._143_._peg_._2209 or 1590_._143_._peg_._2945.
- ATP + Glycine + gamma-Glutamylcysteine → ADP + Phosphate + GSH + H+ in the cytosol. gamma-L-Glutamyl-L-cysteine:glycine ligase (ADP-forming) (EC 6.3.2.3), encoded by 1590_._143_._peg_._476.
- H2O2 + 2 GSH → 2 H2O + Oxidized glutathione in the cytosol. Glutathione:hydrogen-peroxide oxidoreductase (EC 1.11.1.9), encoded by 1590_._143_._peg_._2234 or 1590_._143_._peg_._2234.
- 2 GSH + H2S2O3 ⇌ H+ + Sulfite + Oxidized glutathione + H2S in the cytosol. Thiosulfate:thiol sulfurtransferase (EC 2.8.1.3), encoded by 1590_._143_._peg_._1497.
- ATP + L-Glutamate + L-Cysteine → ADP + Phosphate + H+ + gamma-Glutamylcysteine in the cytosol. L-Glutamate:L-cysteine gamma-ligase (ADP-forming) (EC 6.3.2.2), encoded by 1590_._143_._peg_._476.

Genes: 1590_._143_._peg_._476, 1590_._143_._peg_._2209, 1590_._143_._peg_._2945, 1590_._143_._peg_._2234, 1590_._143_._peg_._1497